Achromobacter xylosoxidans PCF1_G1387 (cristalzucsd/Achromobacter_xylosoxidans): Reactions with no subsystem
Organism: Achromobacter xylosoxidans
19 reactions and 9 genes.

1. Superoxide dismutase (SPODMpp), EC 1.15.1.1
   2 H+ + 2 Superoxide anion → O2 + Hydrogen peroxide  (periplasm)
   Genes: fig|222.276.peg.646 or fig|222.276.peg.646 or fig|222.276.peg.196 or fig|222.276.peg.4692

2. DsbC:glutathione thiotransferase (DSBCGT)
   Protein disulfide isomerase II (oxidized) + 2 Reduced glutathione → Protein disulfide isomerase II (reduced) + Oxidized glutathione  (periplasm)
   Genes: fig|222.276.peg.3610

3. NADH peroxidase (NADHPO), EC 1.11.1.1
   H+ + Hydrogen peroxide + NADH → NAD+ + 2 H2O  (cytoplasm)
   Genes: fig|222.276.peg.5099

4. Aminopeptidase (AMPEP42)
   H2O + L alanylglycine ⇌ L-Alanine + Glycine  (cytoplasm)

5. E. coli biomass objective function (iML1515) - core - with 75.37 GAM estimate (BIOMASS_core)
   0.000714625 10-Formyltetrahydrofolate [cytoplasm] + 0.000714625 Pyridoxal 5'-phosphate [cytoplasm] + 0.000492846 Two disacharide linked murein units, tripeptide crosslinked tetrapeptide (A2pm->D-ala) (middle of chain) [periplasm] + 0.192098 L-Threonine [cytoplasm] + 0.000714625 Reduced glutathione [cytoplasm] + 0.000714625 Thiamine diphosphate [cytoplasm] + 0.000255337 Nickel [cytoplasm] + 0.000546247 Manganese [cytoplasm] + 2.24322e-05 Molybdopterin guanine dinucleotide [cytoplasm] + 0.000714625 Siroheme [cytoplasm] + 0.279582 L-Serine [cytoplasm] + 0.176177 CTP [cytoplasm] + 0.000894083 Acetyl-CoA [cytoplasm] + 0.237993 L-Arginine [cytoplasm] + 0.315858 L-Aspartate [cytoplasm] + 0.00109567 Two linked disacharide tripeptide murein units (uncrosslinked, middle of chain) [periplasm] + 0.000714625 5-Methyltetrahydrofolate [cytoplasm] + 0.00586762 NAD+ [cytoplasm] + 0.00685773 Magnesium [cytoplasm] + 0.438244 L-Methionine [cytoplasm] + 0.010287 Ammonium [cytoplasm] + 0.000714625 Chorismate [cytoplasm] + 0.000269566 Zinc [cytoplasm] + 0.000714625 Ubiquinol-8 [cytoplasm] + 0.550902 L-Tyrosine [cytoplasm] + 0.0116256 L-Cysteine [cytoplasm] + 0.000714625 S-Adenosyl-L-methionine [cytoplasm] + 0.280834 L-Tryptophan [cytoplasm] + 0.111063 L-Lysine [cytoplasm] + 75.4606 ATP [cytoplasm] + 0.000714625 5,6,7,8-Tetrahydrofolate [cytoplasm] + 0.0197853 DTTP [cytoplasm] + 0.126409 Phosphatidylethanolamine (dihexadecanoyl, n-C16:0) [periplasm] + 0.0303372 Phosphatidylglycerol (dihexadecanoyl, n-C16:0) [periplasm] + 0.302691 Glycogen [cytoplasm] + 0.0417704 DCTP [cytoplasm] + 0.00842653 Cardiolipin (tetrahexadecanoyl, n-C16:0) [periplasm] + 0.000282021 Cardiolipin (tetraoctadec-11-enoyl, n-C18:1) [periplasm] + 0.00423127 Phosphatidylethanolamine (dioctadec-11-enoyl, n-C18:1) [periplasm] + 1.97629e-05 Co2+ [cytoplasm] + 0.0834495 UTP [cytoplasm] + 0.154303 Potassium [cytoplasm] + 0.00530832 Fe2+ [cytoplasm] + 0.0197611 DATP [cytoplasm] + 0.00143246 NADP+ [cytoplasm] + 0.169985 L-Glutamate [cytoplasm] + 0.385286 L-Isoleucine [cytoplasm] + 0.000714625 Heme O [cytoplasm] + 0.00438347 Two linked disacharide tetrapeptide murein units (uncrosslinked, middle of chain) [periplasm] + 0.0839953 L-Glutamine [cytoplasm] + 0.00101551 Phosphatidylglycerol (dioctadec-11-enoyl, n-C18:1) [periplasm] + 0.00617235 Iron (Fe3+) [cytoplasm] + 2.24322e-05 Molybdopterin cytosine dinucleotide [cytoplasm] + 0.166992 L-Alanine [cytoplasm] + 0.537977 L-Phenylalanine [cytoplasm] + 0.000714625 5,10-Methylenetetrahydrofolate [cytoplasm] + 0.000560476 Copper [cytoplasm] + 0.000176253 Undecaprenyl diphosphate [cytoplasm] + 0.0152015 KDO(2)-lipid IV(A) [extracellular] + 70.457 H2O [cytoplasm] + 0.00411464 Calcium [cytoplasm] + 0.0813022 Glycine [cytoplasm] + 9.93425e-05 Malonyl CoA [cytoplasm] + 0.00443805 Two disacharide linked murein units, tetrapeptide corsslinked tetrapeptide (A2pm->D-ala) (middle of chain) [periplasm] + 0.00411464 Chloride [cytoplasm] + 0.00802618 Phosphatidylethanolamine (dihexadec-9enoyl, n-C16:1) [periplasm] + 0.00822014 L-Histidine [cytoplasm] + 2.05534e-05 [2Fe-2S] iron-sulfur cluster [cytoplasm] + 0.000714625 Riboflavin [cytoplasm] + 0.00192628 Phosphatidylglycerol (dihexadec-9-enoyl, n-C16:1) [periplasm] + 0.00342926 Sulfate [cytoplasm] + 0.106617 Putrescine [cytoplasm] + 0.17603 GTP [cytoplasm] + 6.4092e-06 Biotin [cytoplasm] + 0.000714625 Protoheme [cytoplasm] + 0.00107354 NADPH [cytoplasm] + 0.241178 L-Valine [cytoplasm] + 0.319096 L-Proline [cytoplasm] + 5.53361e-06 Molybdate [cytoplasm] + 0.000205534 [4Fe-4S] iron-sulfur cluster [cytoplasm] + 0.000144207 NADH [cytoplasm] + 0.00184585 CoA [cytoplasm] + 0.192098 L-Asparagine [cytoplasm] + 0.315858 L-Leucine [cytoplasm] + 0.00054824 Three disacharide linked murein units (tetrapeptide crosslinked tetrapeptide (A2pm->D-ala) & tetrapeptide corsslinked tetrapeptide (A2pm->D-ala)) (middle of chain) [periplasm] + 0.0417354 DGTP [cytoplasm] + 0.000714625 FAD [cytoplasm] + 0.000314051 Succinyl-CoA [cytoplasm] + 0.000535079 Cardiolipin (tetrahexadec-9-enoyl, n-C16:1) [periplasm] → 75.3772 H+ [cytoplasm] + 75.3772 ADP [cytoplasm] + 75.3741 Phosphate [cytoplasm] + 0.642056 Diphosphate [cytoplasm]

6. Aminopeptidase (AMPEP122)
   H2O + Ala Gln ⇌ L-Glutamine + L-Alanine  (cytoplasm)

7. Aminopeptidase (AMPEP52)
   H2O + Ala L glu L ⇌ L-Glutamate + L-Alanine  (cytoplasm)

8. Aminopeptidase (AMPEP72)
   H2O + Ala His ⇌ L-Alanine + L-Histidine  (cytoplasm)

9. Aminopeptidase (AMPEP62)
   H2O + Ala Leu ⇌ L-Alanine + L-Leucine  (cytoplasm)

10. Aminopeptidase (AMPEP22)
   H2O + Ala L Thr L ⇌ L-Threonine + L-Alanine  (cytoplasm)

11. Aminopeptidase (AMPEP142)
   H2O + Met L ala L ⇌ L-Methionine + L-Alanine  (cytoplasm)

12. E. coli biomass objective function (iML1515) - WT - with 75.37 GAM estimate (BIOMASS_WT)
   0.000223 10-Formyltetrahydrofolate [cytoplasm] + 0.000223 Pyridoxal 5'-phosphate [cytoplasm] + 0.000605 Two disacharide linked murein units, tripeptide crosslinked tetrapeptide (A2pm->D-ala) (middle of chain) [periplasm] + 0.246506 L-Threonine [cytoplasm] + 0.000223 Adenosylcobalamin [cytoplasm] + 0.000223 Reduced glutathione [cytoplasm] + 0.000223 Thiamine diphosphate [cytoplasm] + 0.000307 Nickel [cytoplasm] + 0.000658 Manganese [cytoplasm] + 7e-06 Molybdopterin guanine dinucleotide [cytoplasm] + 0.000223 Siroheme [cytoplasm] + 0.209684 L-Serine [cytoplasm] + 0.129799 CTP [cytoplasm] + 0.000279 Acetyl-CoA [cytoplasm] + 0.28742 L-Arginine [cytoplasm] + 0.234232 L-Aspartate [cytoplasm] + 0.001345 Two linked disacharide tripeptide murein units (uncrosslinked, middle of chain) [periplasm] + 0.000223 5-Methyltetrahydrofolate [cytoplasm] + 0.001787 NAD+ [cytoplasm] + 0.008253 Magnesium [cytoplasm] + 0.149336 L-Methionine [cytoplasm] + 0.012379 Ammonium [cytoplasm] + 0.000223 Chorismate [cytoplasm] + 0.000324 Zinc [cytoplasm] + 0.000223 Ubiquinol-8 [cytoplasm] + 0.133993 L-Tyrosine [cytoplasm] + 0.088988 L-Cysteine [cytoplasm] + 0.000223 S-Adenosyl-L-methionine [cytoplasm] + 0.055234 L-Tryptophan [cytoplasm] + 0.333448 L-Lysine [cytoplasm] + 75.5522 ATP [cytoplasm] + 0.000223 5,6,7,8-Tetrahydrofolate [cytoplasm] + 0.024805 DTTP [cytoplasm] + 0.044164 Phosphatidylethanolamine (dihexadecanoyl, n-C16:0) [periplasm] + 0.010599 Phosphatidylglycerol (dihexadecanoyl, n-C16:0) [periplasm] + 0.154187 Glycogen [cytoplasm] + 0.025612 DCTP [cytoplasm] + 0.002944 Cardiolipin (tetrahexadecanoyl, n-C16:0) [periplasm] + 0.00118 Cardiolipin (tetraoctadec-11-enoyl, n-C18:1) [periplasm] + 0.008151 Core oligosaccharide lipid A [extracellular] + 0.017704 Phosphatidylethanolamine (dioctadec-11-enoyl, n-C18:1) [periplasm] + 2.4e-05 Co2+ [cytoplasm] + 0.140101 UTP [cytoplasm] + 0.18569 Potassium [cytoplasm] + 0.006388 Fe2+ [cytoplasm] + 0.024805 DATP [cytoplasm] + 0.000112 NADP+ [cytoplasm] + 0.255712 L-Glutamate [cytoplasm] + 0.006744 Spermidine [cytoplasm] + 0.282306 L-Isoleucine [cytoplasm] + 0.000223 Heme O [cytoplasm] + 0.005381 Two linked disacharide tetrapeptide murein units (uncrosslinked, middle of chain) [periplasm] + 0.255712 L-Glutamine [cytoplasm] + 0.004249 Phosphatidylglycerol (dioctadec-11-enoyl, n-C18:1) [periplasm] + 0.007428 Iron (Fe3+) [cytoplasm] + 7e-06 Molybdopterin cytosine dinucleotide [cytoplasm] + 0.499149 L-Alanine [cytoplasm] + 0.180021 L-Phenylalanine [cytoplasm] + 0.000223 5,10-Methylenetetrahydrofolate [cytoplasm] + 0.000223 2-Demethylmenaquinol 8 [cytoplasm] + 0.000674 Copper [cytoplasm] + 3e-06 Lipoate (protein bound) [cytoplasm] + 5.5e-05 Undecaprenyl diphosphate [cytoplasm] + 70.0288 H2O [cytoplasm] + 0.004952 Calcium [cytoplasm] + 0.595297 Glycine [cytoplasm] + 3.1e-05 Malonyl CoA [cytoplasm] + 0.005448 Two disacharide linked murein units, tetrapeptide corsslinked tetrapeptide (A2pm->D-ala) (middle of chain) [periplasm] + 0.000223 Menaquinol 8 [cytoplasm] + 0.004952 Chloride [cytoplasm] + 0.03435 Phosphatidylethanolamine (dihexadec-9enoyl, n-C16:1) [periplasm] + 0.092056 L-Histidine [cytoplasm] + 2.5e-05 [2Fe-2S] iron-sulfur cluster [cytoplasm] + 0.000223 Riboflavin [cytoplasm] + 0.008244 Phosphatidylglycerol (dihexadec-9-enoyl, n-C16:1) [periplasm] + 0.004126 Sulfate [cytoplasm] + 0.03327 Putrescine [cytoplasm] + 0.209121 GTP [cytoplasm] + 2e-06 Biotin [cytoplasm] + 0.000223 Protoheme [cytoplasm] + 0.000335 NADPH [cytoplasm] + 0.411184 L-Valine [cytoplasm] + 0.214798 L-Proline [cytoplasm] + 7e-06 Molybdate [cytoplasm] + 0.000248 [4Fe-4S] iron-sulfur cluster [cytoplasm] + 4.5e-05 NADH [cytoplasm] + 0.000168 CoA [cytoplasm] + 0.234232 L-Asparagine [cytoplasm] + 0.437778 L-Leucine [cytoplasm] + 0.000223 Enterochelin [cytoplasm] + 0.000673 Three disacharide linked murein units (tetrapeptide crosslinked tetrapeptide (A2pm->D-ala) & tetrapeptide corsslinked tetrapeptide (A2pm->D-ala)) (middle of chain) [periplasm] + 0.025612 DGTP [cytoplasm] + 0.000223 FAD [cytoplasm] + 9.8e-05 Succinyl-CoA [cytoplasm] + 0.00229 Cardiolipin (tetrahexadec-9-enoyl, n-C16:1) [periplasm] → 75.3772 H+ [cytoplasm] + 75.3772 ADP [cytoplasm] + 75.3732 Phosphate [cytoplasm] + 0.749831 Diphosphate [cytoplasm]

13. Aminopeptidase (AMPEP92)
   H2O + Gly Met ⇌ L-Methionine + Glycine  (cytoplasm)

14. Aminopeptidase (AMPEP32)
   H2O + Gly Gln ⇌ L-Glutamine + Glycine  (cytoplasm)

15. DsbD reductase (DSBDR)
   Fused thiol:disulfide interchange protein (oxidized) + Reduced thioredoxin → Fused thiol:disulfide interchange protein (reduced) + Oxidized thioredoxin  (cytoplasm)
   Genes: fig|222.276.peg.2020 and fig|222.276.peg.4112

16. Glutaredoxin reductase (GRXR), EC 1.8.4.2
   2 Reduced glutathione + Glutaredoxin (oxidized) → Glutaredoxin (reduced) + Oxidized glutathione  (cytoplasm)
   Genes: fig|222.276.peg.4112

17. DsbG:glutathione thiotransferase (DSBGGT)
   Periplasmic disulfide isomerase/thiol-disulphide oxidase (oxidized) + 2 Reduced glutathione → Oxidized glutathione + Periplasmic disulfide isomerase/thiol-disulphide oxidase (reduced)  (periplasm)
   Genes: fig|222.276.peg.4859

18. Pyruvate oximation (PYROXIMA)
   Pyruvate + H+ + Hydroxylamine → H2O + Pyruvic oxime  (periplasm)
   Genes: none (spontaneous)

19. Pyruvic oxime dioxygenase (POD)
   O2 + Pyruvic oxime → Pyruvate + 2 H+ + Nitrite  (periplasm)
   Genes: fig|222.276.peg.1685